Peptidoglycan biosynthesis in Gloeobacter violaceus PCC 7421
Subsystem of No description (dengxiao01/model_contorl), a genome-scale metabolic model of Gloeobacter violaceus PCC 7421. It holds 3 reactions and 3 genes.
The model file names no subsystems; reactions are grouped by the subsystem or pathway that their identifiers have in BiGG, VMH, KEGG or MetaCyc, so a group may be only a fragment of its pathway.

1. mnxr109723, EC 3.6.1.27
   di-trans,octa-cis-undecaprenyl diphosphate + H2O <=> H(+) + di-trans,octa-cis-undecaprenyl phosphate + phosphate  (generic compartment 1)
   Genes: uppP;bacA;upk;glr3281
   Rhea 28094, 28095; KEGG R05627; MetaNetX MNXR109723

2. mnxr109725, EC 2.7.8.13
   UMP + di-trans-octa-cis-undecaprenyl diphospho-N-acetyl-alpha-D-muramoyl-L-alanyl-D-glutamyl-meso-2,6-diaminopimeloyl-D-alanyl-D-alanine <=> UDP-N-acetyl-alpha-D-muramoyl-L-alanyl-gamma-D-glutamyl-meso-2,6-diaminopimeloyl-D-alanyl-D-alanine + di-trans,octa-cis-undecaprenyl phosphate  (generic compartment 1)
   Genes: mraY;gll3738
   Rhea 28386, 28387; KEGG R05630; MetaNetX MNXR109725

3. mnxr151860, EC 2.4.1.227
   UDP + H(+) + di-trans-octa-cis-undecaprenyl diphospho-[N-acetyl-alpha-D-glucosaminyl-(1->4)]-N-acetyl-alpha-D-muramoyl-L-alanyl-D-glutamyl-meso-2,6-diaminopimeloyl-D-alanyl-D-alanine <=> UDP-N-acetyl-alpha-D-glucosamine + di-trans-octa-cis-undecaprenyl diphospho-N-acetyl-alpha-D-muramoyl-L-alanyl-D-glutamyl-meso-2,6-diaminopimeloyl-D-alanyl-D-alanine  (generic compartment 1)
   Genes: murG;gll1671
   Rhea 31227, 31228; KEGG R05032; MetaNetX MNXR151860